A KEGG organism pathway
Organism: Arachis hypogaea (peanut) (Eukaryotes > Plants > Eudicots > Pea family) (part 6 of 6)
Derived from the reference map by orthology, which does not show that the pathway is active here.

[Further reactions]
  AMP <=> ADP. ADP + H2O <=> AMP + Orthophosphate (R00122, EC 3.6.1.5). Catalysed by apyrase: 112750372, 112801619; apyrase: 112697026, 112697027, 112716873, 112754913, 112754914, 112754915, 112784188.
  AMP <=> ADP. ATP + AMP <=> 2 ADP (R00127, EC 2.7.4.3). Catalysed by adenylate kinase: 112696492, 112697220, 112708170, 112722222, 112727303, 112737418, 112737948, 112742410, 112755118, 112759071, 112772230, 112789491, 112790092, 112804995; adenylate kinase: 112702599, 112738531, 112764803.
  AMP <=> IMP. AMP + H2O <=> IMP + Ammonia (R00181, EC 3.5.4.6). Catalysed by AMP deaminase: 112728020, 112734001, 112743673, 112750465, 112791870, 112797058.
  IMP <=> 1-(5'-Phosphoribosyl)-5-formamido-4-imidazolecarboxamide. IMP + H2O <=> 1-(5'-Phosphoribosyl)-5-formamido-4-imidazolecarboxamide (R01127, EC 3.5.4.10). Catalysed by phosphoribosylaminoimidazolecarboxamide formyltransferase / IMP cyclohydrolase: 112716949, 112783321.
  IMP <=> Xanthosine 5'-phosphate. IMP + NAD+ + H2O <=> Xanthosine 5'-phosphate + NADH + H+ (R01130, EC 1.1.1.205). Catalysed by IMP dehydrogenase: 112697504, 112728051, 112750920, 112755729, 112762823, 112762824.
  Xanthosine 5'-phosphate <=> Xanthine. Xanthosine 5'-phosphate + Diphosphate <=> Xanthine + 5-Phospho-alpha-D-ribose 1-diphosphate (R02142, EC 2.4.2.8). Catalysed by hypoxanthine phosphoribosyltransferase: 112712487, 112779597.
  Xanthosine 5'-phosphate <=> Xanthosine. Xanthosine 5'-phosphate + H2O <=> Xanthosine + Orthophosphate (R02719, EC 3.1.3.5). Catalysed by 5'/3'-nucleotidase: 112706537, 112749875, 112769021, 112801265.
  L-Asparagine <=> L-Aspartate. L-Asparagine + H2O <=> L-Aspartate + Ammonia (R00485, EC 3.5.1.1). Catalysed by L-asparaginase / beta-aspartyl-peptidase: 112697791, 112706474, 112709291, 112716252, 112722621, 112756091, 112766272, 112785287.
  Sulfate <=> Adenylyl sulfate. ATP + Sulfate <=> Diphosphate + Adenylyl sulfate (R00529, EC 2.7.7.4). Catalysed by 3'-phosphoadenosine 5'-phosphosulfate synthase: 112710882, 112711734, 112721032, 112744667, 112776774, 112797964.
  L-Asparagine <=> L-Aspartate. ATP + L-Aspartate + L-Glutamine + H2O <=> AMP + Diphosphate + L-Asparagine + L-Glutamate (R00578, EC 6.3.5.4). Catalysed by asparagine synthase (glutamine-hydrolysing): 112702805, 112711344, 112715177, 112719966, 112719985, 112764060, 112779517, 112792425, 112792655.
  N-Acetylornithine <=> L-Ornithine. N-Acetylornithine + H2O <=> Acetate + L-Ornithine (R00669, EC 3.5.1.14, 3.5.1.16). Catalysed by acetylornithine deacetylase: 112748065, 112800436; aminoacylase: 112715589, 112743741, 112797111.
  (S)-Lactate <=> Pyruvate. (S)-Lactate + NAD+ <=> Pyruvate + NADH + H+ (R00703, EC 1.1.1.27). Catalysed by L-lactate dehydrogenase: 112720825, 112749602, 112801526, 112802888.
  Ethanol <=> Acetaldehyde. Ethanol + NADP+ <=> Acetaldehyde + NADPH + H+ (R00746, EC 1.1.1.2). Catalysed by alcohol dehydrogenase (NADP+): 112697292, 112727795, 112727799, 112727801, 112727802, 112743521, 112743522, 112743524, 112748273, 112748305, 112748321, 112748327, 112748336, 112755192, 112796908, 112796910.
  Ethanol <=> Acetaldehyde. Ethanol + NAD+ <=> Acetaldehyde + NADH + H+ (R00754, EC 1.1.1.1). Catalysed by alcohol dehydrogenase: 112709106, 112709261, 112743638, 112751563, 112797019, 112801808; S-(hydroxymethyl)glutathione dehydrogenase / alcohol dehydrogenase: 112695146, 112702177, 112702179, 112706196, 112727170, 112736966, 112737263, 112737264, 112737265, 112737266, 112737267, 112741294, 112743075, 112758806, 112762672, 112766771, 112767018, 112770509, 112777423, 112778727, 112789111, 112789336, 112789337, 112789338, 112789339, 112797281; alcohol dehydrogenase class-P: 112709261, 112743638, 112751563, 112797019, 112801808, 112705978, 112706561, 112715899, 112727735, 112727737, 112747626, 112747679, 112764072, 112771857, 112783174, 112783574, 112784122.
  5-Phosphoribosylamine <=> 5-Phospho-alpha-D-ribose 1-diphosphate. 5-Phosphoribosylamine + Diphosphate + L-Glutamate <=> L-Glutamine + 5-Phospho-alpha-D-ribose 1-diphosphate + H2O (R01072, EC 2.4.2.14). Catalysed by amidophosphoribosyltransferase: 112736953, 112789128.
  L-Leucine <=> 4-Methyl-2-oxopentanoate. L-Leucine + 2-Oxoglutarate <=> 4-Methyl-2-oxopentanoate + L-Glutamate (R01090, EC 2.6.1.42). Catalysed by branched-chain amino acid aminotransferase: 112706394, 112728658, 112728659, 112729468, 112766219, 112791346, 112791347, 112791348, 112800455.
  Butanoyl-CoA <=> Crotonoyl-CoA. Butanoyl-CoA + FAD <=> FADH2 + Crotonoyl-CoA (R01175, EC 1.3.3.6, 1.3.8.7). Catalysed by acyl-CoA oxidase: 112720783, 112728005, 112733299, 112737736, 112747745, 112789861, 112791264, 112796916, 112800352, 112802428; acyl-CoA dehydrogenase: 112741713, 112796402.
  L-Asparagine <=> 3-Cyano-L-alanine. L-Asparagine <=> 3-Cyano-L-alanine + H2O (R01267, EC 3.5.5.4, 4.2.1.65). Catalysed by beta-cyano-L-alanine hydratase/nitrilase: 112737863, 112789992.
  alpha-D-Glucose <=> beta-D-Glucose (R01602, EC 5.1.3.3). Catalysed by aldose 1-epimerase: 112716376, 112716377, 112724028, 112744476, 112750982, 112782867, 112783737, 112786659, 112797767, 112802335.
  beta-D-Glucose <=> beta-D-Glucose 6-phosphate. ATP + beta-D-Glucose <=> ADP + beta-D-Glucose 6-phosphate (R01600, EC 2.7.1.1). Catalysed by hexokinase: 112696377, 112709966, 112723832, 112737171, 112738030, 112749742, 112751279, 112757127, 112758198, 112777410, 112789248, 112790180, 112801399, 112802073.
  alpha-D-Glucose <=> alpha-D-Glucose 6-phosphate. ATP + alpha-D-Glucose <=> ADP + alpha-D-Glucose 6-phosphate (R01786, EC 2.7.1.1). Catalysed by hexokinase: 112696377, 112709966, 112723832, 112737171, 112738030, 112749742, 112751279, 112757127, 112758198, 112777410, 112789248, 112790180, 112801399, 112802073.
  (S)-3-Hydroxybutanoyl-CoA <=> Acetoacetyl-CoA. (S)-3-Hydroxybutanoyl-CoA + NAD+ <=> Acetoacetyl-CoA + NADH + H+ (R01975, EC 1.1.1.35). Catalysed by enoyl-CoA hydratase/3-hydroxyacyl-CoA dehydrogenase: 112703784, 112723093, 112741727, 112751218, 112796415, 112802129.
  2-Hexaprenyl-3-methyl-5-hydroxy-6-methoxy-1,4-benzoquinone <=> Ubiquinone-6. 2-Hexaprenyl-3-methyl-5-hydroxy-6-methoxy-1,4-benzoquinone + S-Adenosyl-L-methionine <=> Ubiquinone-6 + S-Adenosyl-L-homocysteine (R02175, EC 2.1.1.64). Catalysed by polyprenyldihydroxybenzoate methyltransferase / 3-demethylubiquinol 3-O-methyltransferase: 112702018, 112765076.
  N-Acetylornithine <=> N-Acetyl-L-glutamate 5-semialdehyde. N-Acetylornithine + 2-Oxoglutarate <=> N-Acetyl-L-glutamate 5-semialdehyde + L-Glutamate (R02283, EC 2.6.1.11). Catalysed by acetylornithine aminotransferase: 112710201, 112775433.
  Cinnamaldehyde <=> Cinnamoyl-CoA. Cinnamaldehyde + CoA + NADP+ <=> Cinnamoyl-CoA + NADPH + H+ (R02506, EC 1.2.1.44). Catalysed by cinnamoyl-CoA reductase: 112703807, 112709743, 112737202, 112737203, 112737738, 112738336, 112738338, 112773195, 112776189, 112789274, 112789275, 112789862, 112790514, 112790515, 112790516, 112790517.
  (+)-Neomenthol <=> (-)-Menthone. (+)-Neomenthol + NADP+ <=> (-)-Menthone + NADPH + H+ (R02548, EC 1.1.1.208). Catalysed by (+)-neomenthol dehydrogenase: 112705510, 112705512, 112726216, 112726218, 112726767, 112726768, 112726769, 112726771, 112726818, 112735840, 112735873, 112735928, 112735952, 112744046, 112744047, 112789840, 112797405, 112797406, 140178282.
  Prunasin <=> Mandelonitrile. Prunasin + H2O <=> Mandelonitrile + D-Glucose (R02558, EC 3.2.1.21). Catalysed by beta-glucosidase: 112704082, 112704083, 112706618, 112706619, 112707544, 112707730, 112707731, 112716657, 112717990, 112728010, 112728011, 112728013, 112734146, 112736766, 112737841, 112743665, 112744392, 112749315, 112750401, 112750415, 112750419, 112751531, 112751533, 112751534, 112766352, 112766831, 112770945, 112771191, 112771239, 112771240, 112772452, 112772453, 112772668, 112772862, 112783111, 112783112, 112788861, 112788862, 112788864, 112789968, 112797052, 112797682, 112801832, 112801834, 112801838, 112801839, 112801842; beta-glucosidase: 112696961, 112702200, 112702870, 112716851, 112716852, 112716853, 112720028, 112741458, 112754842, 112765003, 112765206, 112783185, 112783186, 112783188, 112791998, 112796161, 140172914; beta-glucosidase: 112705587, 112705630, 112722942, 112722947, 112741191, 112741192, 112751027, 112795888, 112795890, 112802300.
  Long-chain acyl-CoA <=> Long-chain fatty acid. Long-chain acyl-CoA + H2O <=> Long-chain fatty acid + CoA (R09450, EC 3.1.2.2). Catalysed by acyl-coenzyme A thioesterase 1/2/4: 112726256, 112730316, 112744087, 112797311, 112797453.
  Long-chain acyl-CoA <=> Wax ester (R09474, EC 2.3.1.20). Catalysed by diacylglycerol/phytol O-acyltransferase: 112695471, 112697140, 112755037, 112758220.
  Long-chain acyl-CoA <=> Long-chain alcohol. Long-chain acyl-CoA + 2 NADPH + 2 H+ <=> Long-chain alcohol + 2 NADP+ + CoA (R10104, EC 1.2.1.84). Catalysed by alcohol-forming fatty acyl-CoA reductase: 112695896, 112704147, 112705222, 112706899, 112706901, 112708385, 112719563, 112728571, 112728575, 112729056, 112730245, 112736386, 112736387, 112737450, 112737451, 112754134, 112754161, 112755468, 112755611, 112756592, 112757877, 112769466, 112769468, 112769469, 112771789, 112772120, 112772561, 112784722, 112784733, 112789521.
  Long-chain alcohol <=> Wax ester. Long-chain acyl-CoA + Long-chain alcohol <=> CoA + Wax ester (R13459, EC 2.3.1.75). Catalysed by long-chain-alcohol O-fatty-acyltransferase: 112701897, 112720218, 112767147.
  Tropine <=> Tropinone. Tropine + NADP+ <=> Tropinone + NADPH + H+ (R02832, EC 1.1.1.206). Catalysed by tropinone reductase I: 112711364, 112733636, 112733637, 112733645, 112736707, 112743533, 112779880, 112788471, 112791588, 112791589, 112791595, 112796915.
  Prunasin <=> Amygdalin. Prunasin + D-Glucose <=> Amygdalin + H2O (R02985, EC 3.2.1.21). Catalysed by beta-glucosidase: 112704082, 112704083, 112706618, 112706619, 112707544, 112707730, 112707731, 112716657, 112717990, 112728010, 112728011, 112728013, 112734146, 112736766, 112737841, 112743665, 112744392, 112749315, 112750401, 112750415, 112750419, 112751531, 112751533, 112751534, 112766352, 112766831, 112770945, 112771191, 112771239, 112771240, 112772452, 112772453, 112772668, 112772862, 112783111, 112783112, 112788861, 112788862, 112788864, 112789968, 112797052, 112797682, 112801832, 112801834, 112801838, 112801839, 112801842; beta-glucosidase: 112696961, 112702200, 112702870, 112716851, 112716852, 112716853, 112720028, 112741458, 112754842, 112765003, 112765206, 112783185, 112783186, 112783188, 112791998, 112796161, 140172914; beta-glucosidase: 112705587, 112705630, 112722942, 112722947, 112741191, 112741192, 112751027, 112795888, 112795890, 112802300.
  (S)-3-Hydroxybutanoyl-CoA <=> Crotonoyl-CoA. (S)-3-Hydroxybutanoyl-CoA <=> Crotonoyl-CoA + H2O (R03026, EC 4.2.1.17). Catalysed by enoyl-CoA hydratase: 112703210, 112723176; enoyl-CoA hydratase/3-hydroxyacyl-CoA dehydrogenase: 112703784, 112723093, 112741727, 112751218, 112796415, 112802129.
  (S)-2-Methylbutanoyl-CoA <=> 2-Methylbut-2-enoyl-CoA. (S)-2-Methylbutanoyl-CoA + Acceptor <=> 2-Methylbut-2-enoyl-CoA + Reduced acceptor (R03172, EC 1.3.8.7). Catalysed by acyl-CoA dehydrogenase: 112741713, 112796402.
  Links (S)-2-Methylbutanoyl-CoA and CoA. (S)-2-Methylbutanoyl-CoA + Enzyme N6-(dihydrolipoyl)lysine <=> CoA + [Dihydrolipoyllysine-residue (2-methylpropanoyl)transferase] S-(2-methylbutanoyl)dihydrolipoyllysine (R03174, EC 2.3.1.168). Catalysed by 2-oxoisovalerate dehydrogenase E2 component (dihydrolipoyl transacylase): 112703707, 112723101.
  Lathosterol <=> 5alpha-Cholest-8-en-3beta-ol (R03353, EC 5.3.3.5). Catalysed by cholestenol Delta-isomerase: 112716530, 112782579.
  (3Z)-Phytochromobilin <=> Biliverdin. (3Z)-Phytochromobilin + 2 Oxidized ferredoxin <=> Biliverdin + 2 Reduced ferredoxin (R03678, EC 1.3.7.4). Catalysed by phytochromobilin:ferredoxin oxidoreductase: 112701760, 112766749.
  5-Phosphoribosylamine <=> 5'-Phosphoribosylglycinamide. ATP + 5-Phosphoribosylamine + Glycine <=> ADP + Orthophosphate + 5'-Phosphoribosylglycinamide (R04144, EC 6.3.4.13). Catalysed by phosphoribosylamine---glycine ligase: 112728782, 112758053.
  5'-Phosphoribosylglycinamide <=> 5'-Phosphoribosyl-N-formylglycinamide. 10-Formyltetrahydrofolate + 5'-Phosphoribosylglycinamide <=> Tetrahydrofolate + 5'-Phosphoribosyl-N-formylglycinamide (R04325, EC 2.1.2.2). Catalysed by phosphoribosylglycinamide formyltransferase: 112696869, 112748954, 112754728, 112802501.
  5'-Phosphoribosyl-N-formylglycinamide <=> 2-(Formamido)-N1-(5'-phosphoribosyl)acetamidine. ATP + 5'-Phosphoribosyl-N-formylglycinamide + L-Glutamine + H2O <=> ADP + Orthophosphate + 2-(Formamido)-N1-(5'-phosphoribosyl)acetamidine + L-Glutamate (R04463, EC 6.3.5.3). Catalysed by phosphoribosylformylglycinamidine synthase: 112707385, 112769106.
  2-(Formamido)-N1-(5'-phosphoribosyl)acetamidine <=> Aminoimidazole ribotide. ATP + 2-(Formamido)-N1-(5'-phosphoribosyl)acetamidine <=> ADP + Orthophosphate + Aminoimidazole ribotide (R04208, EC 6.3.3.1). Catalysed by phosphoribosylformylglycinamidine cyclo-ligase: 112733069, 112791101.
  1-(5-Phospho-D-ribosyl)-5-amino-4-imidazolecarboxylate <=> Aminoimidazole ribotide. 1-(5-Phospho-D-ribosyl)-5-amino-4-imidazolecarboxylate <=> Aminoimidazole ribotide + CO2 (R04209, EC 4.1.1.21). Catalysed by phosphoribosylaminoimidazole carboxylase: 112711008, 112776399.
  1-(5-Phospho-D-ribosyl)-5-amino-4-imidazolecarboxylate <=> 1-(5'-Phosphoribosyl)-5-amino-4-(N-succinocarboxamide)-imidazole. ATP + 1-(5-Phospho-D-ribosyl)-5-amino-4-imidazolecarboxylate + L-Aspartate <=> ADP + Orthophosphate + 1-(5'-Phosphoribosyl)-5-amino-4-(N-succinocarboxamide)-imidazole (R04591, EC 6.3.2.6). Catalysed by phosphoribosylaminoimidazole-succinocarboxamide synthase: 112708339, 112716726, 112722905, 112762481, 112783784, 112792468.
  1-(5'-Phosphoribosyl)-5-amino-4-(N-succinocarboxamide)-imidazole <=> 1-(5'-Phosphoribosyl)-5-amino-4-imidazolecarboxamide. 1-(5'-Phosphoribosyl)-5-amino-4-(N-succinocarboxamide)-imidazole <=> Fumarate + 1-(5'-Phosphoribosyl)-5-amino-4-imidazolecarboxamide (R04559, EC 4.3.2.2). Catalysed by adenylosuccinate lyase: 112702442, 112703027, 112764469, 112772417.
  1-(5'-Phosphoribosyl)-5-amino-4-imidazolecarboxamide <=> 1-(5'-Phosphoribosyl)-5-formamido-4-imidazolecarboxamide. 10-Formyltetrahydrofolate + 1-(5'-Phosphoribosyl)-5-amino-4-imidazolecarboxamide <=> Tetrahydrofolate + 1-(5'-Phosphoribosyl)-5-formamido-4-imidazolecarboxamide (R04560, EC 2.1.2.3). Catalysed by phosphoribosylaminoimidazolecarboxamide formyltransferase / IMP cyclohydrolase: 112716949, 112783321.
  (2S,3S)-3-Hydroxy-2-methylbutanoyl-CoA <=> 2-Methylbut-2-enoyl-CoA. (2S,3S)-3-Hydroxy-2-methylbutanoyl-CoA <=> 2-Methylbut-2-enoyl-CoA + H2O (R04204, EC 4.2.1.17). Catalysed by enoyl-CoA hydratase: 112703210, 112723176.
  (-)-Jasmonic acid <=> Methyl jasmonate. S-Adenosyl-L-methionine + (-)-Jasmonic acid <=> S-Adenosyl-L-homocysteine + Methyl jasmonate (R05759, EC 2.1.1.141). Catalysed by jasmonate O-methyltransferase: 112697997, 140180434.
  Divinyl chlorophyllide a <=> Chlorophyllide. Divinyl chlorophyllide a + NADPH + H+ <=> Chlorophyllide + NADP+ (R06272, EC 1.3.1.75). Catalysed by divinyl chlorophyllide a 8-vinyl-reductase: 112716444, 112783136.
  Chlorophyllide <=> Protochlorophyllide. Chlorophyllide + NADP+ <=> Protochlorophyllide + NADPH + H+ (R03845, EC 1.3.1.33). Catalysed by protochlorophyllide reductase: 112707379, 112737894, 112770812, 112790035.
  Protochlorophyllide <=> Divinylprotochlorophyllide. Divinylprotochlorophyllide + NADPH + H+ <=> Protochlorophyllide + NADP+ (R06896, EC 1.3.1.75). Catalysed by divinyl chlorophyllide a 8-vinyl-reductase: 112716444, 112783136.
  Chlorophyllide <=> Chlorophyll a. Chlorophyll a + H2O <=> Chlorophyllide + Phytol (R05618, EC 3.1.1.14). Catalysed by chlorophyllase: 112696243, 112759021, 112761361, 140177236.
  Chlorophyll a <=> Pheophytin a. Chlorophyll a + 2 H+ <=> Pheophytin a + Magnesium cation (R08584, EC 4.99.1.10). Catalysed by magnesium dechelatase: 112706005, 112722274, 112749554, 112764929, 112800846, 112805413.
  Chlorophyllide <=> Chlorophyll a. Chlorophyllide + Phytyl diphosphate <=> Chlorophyll a + Diphosphate (R06284, EC 2.5.1.62). Catalysed by chlorophyll/bacteriochlorophyll a synthase: 112728023, 112728025, 112743675, 112750534, 112797059.
  Chlorophyllide <=> 7(1)-Hydroxychlorophyllide a. Chlorophyllide + Oxygen + NADPH + H+ <=> 7(1)-Hydroxychlorophyllide a + H2O + NADP+ (R08203, EC 1.14.13.122). Catalysed by chlorophyllide a oxygenase: 112703150, 112764943.
  7(1)-Hydroxychlorophyllide a <=> Chlorophyllide b. 7(1)-Hydroxychlorophyllide a + Oxygen + NADPH + H+ <=> Chlorophyllide b + 2 H2O + NADP+ (R08204, EC 1.14.13.122). Catalysed by chlorophyllide a oxygenase: 112703150, 112764943.
  Chlorophyllide b <=> Chlorophyll b. Chlorophyllide b + Phytyl diphosphate <=> Chlorophyll b + Diphosphate (R09067, EC 2.5.1.62). Catalysed by chlorophyll/bacteriochlorophyll a synthase: 112728023, 112728025, 112743675, 112750534, 112797059.
  Chlorophyll b <=> 7(1)-Hydroxychlorophyll a. 7(1)-Hydroxychlorophyll a + NAD+ <=> Chlorophyll b + NADH + H+ (R09069, EC 1.1.1.294). Catalysed by chlorophyll(ide) b reductase: 112707553, 112751202, 112771873, 112802145.
  7(1)-Hydroxychlorophyll a <=> Chlorophyll a. 7(1)-Hydroxychlorophyll a + 2 Reduced ferredoxin + 2 H+ <=> Chlorophyll a + 2 Oxidized ferredoxin + H2O (R09071, EC 1.17.7.2). Catalysed by 7-hydroxymethyl chlorophyll a reductase: 112727474, 112744127.
  Chlorophyll b <=> 7(1)-Hydroxychlorophyll a. 7(1)-Hydroxychlorophyll a + NADP+ <=> Chlorophyll b + NADPH + H+ (R09070, EC 1.1.1.294). Catalysed by chlorophyll(ide) b reductase: 112707553, 112751202, 112771873, 112802145.
  Chlorophyllide b <=> Chlorophyll b. Chlorophyll b + H2O <=> Chlorophyllide b + Phytol (R09068, EC 3.1.1.14). Catalysed by chlorophyllase: 112696243, 112759021, 112761361, 140177236.
  7(1)-Hydroxychlorophyllide a <=> Chlorophyllide b. 7(1)-Hydroxychlorophyllide a + NAD+ <=> Chlorophyllide b + NADH + H+ (R08914, EC 1.1.1.294). Catalysed by chlorophyll(ide) b reductase: 112707553, 112751202, 112771873, 112802145.
  7(1)-Hydroxychlorophyllide a <=> Chlorophyllide b. 7(1)-Hydroxychlorophyllide a + NADP+ <=> Chlorophyllide b + NADPH + H+ (R08915, EC 1.1.1.294). Catalysed by chlorophyll(ide) b reductase: 112707553, 112751202, 112771873, 112802145.
  Chlorophyllide <=> Pheophorbide a. Chlorophyllide + 2 H+ <=> Pheophorbide a + Magnesium cation (R09033, EC 4.99.1.10). Catalysed by magnesium dechelatase: 112706005, 112722274, 112749554, 112764929, 112800846, 112805413.
  Pheophorbide a <=> Red chlorophyll catabolite. Pheophorbide a + 2 Reduced ferredoxin + 2 H+ + Oxygen <=> Red chlorophyll catabolite + 2 Oxidized ferredoxin (R08921, EC 1.14.15.17). Catalysed by pheophorbide a oxygenase: 112736431, 112785193.
  Bacteriochlorophyllide a <=> Geranylgeranyl bacteriochlorophyllide a. Geranylgeranyl diphosphate + Bacteriochlorophyllide a <=> Geranylgeranyl bacteriochlorophyllide a + Diphosphate (R11514, EC 2.5.1.133). Catalysed by chlorophyll/bacteriochlorophyll a synthase: 112728023, 112728025, 112743675, 112750534, 112797059.
  Divinyl chlorophyllide a <=> Divinylprotochlorophyllide. Divinyl chlorophyllide a + NADP+ <=> Divinylprotochlorophyllide + NADPH + H+ (R06286, EC 1.3.1.33). Catalysed by protochlorophyllide reductase: 112707379, 112737894, 112770812, 112790035.
  (-)-Epiafzelechin <=> Pelargonidin. (-)-Epiafzelechin + 2 NADP+ <=> Pelargonidin + 2 NADPH + H+ (R06541, EC 1.3.1.77). Catalysed by anthocyanidin reductase: 112728650, 112791357.
  (-)-Epicatechin <=> Cyanidin. (-)-Epicatechin + 2 NADP+ <=> Cyanidin + 2 NADPH + H+ (R06542, EC 1.3.1.77). Catalysed by anthocyanidin reductase: 112728650, 112791357.
  Cyanidin <=> Leucocyanidin. Cyanidin + Succinate + CO2 + 2 H2O <=> Leucocyanidin + 2-Oxoglutarate + Oxygen + H+ (R05036, EC 1.14.20.4). Catalysed by anthocyanidin synthase: 112749557, 112800850.
  Leucocyanidin <=> Taxifolin. Leucocyanidin + NADP+ <=> Taxifolin + NADPH + H+ (R03636, EC 1.1.1.219). Catalysed by bifunctional dihydroflavonol 4-reductase/flavanone 4-reductase: 112697992, 140180432.
  Leucocyanidin <=> Taxifolin. Leucocyanidin + 2-Oxoglutarate + Oxygen <=> Taxifolin + Succinate + CO2 + H2O (R05723, EC 1.14.20.4). Catalysed by anthocyanidin synthase: 112749557, 112800850.
  Leucocyanidin <=> (+)-Catechin. Leucocyanidin + NADPH + H+ <=> (+)-Catechin + NADP+ + H2O (R06532, EC 1.17.1.3). Catalysed by leucoanthocyanidin reductase: 112750525, 112802690.
  Cyanidin <=> Cyanidin 3-O-glucoside. Cyanidin + UDP-glucose <=> Cyanidin 3-O-glucoside + UDP (R06535, EC 2.4.1.115). Catalysed by anthocyanidin 3-O-glucosyltransferase: 112733385, 112791318.
  (-)-Epigallocatechin <=> Delphinidin. (-)-Epigallocatechin + 2 NADP+ <=> Delphinidin + 2 NADPH + H+ (R06543, EC 1.3.1.77). Catalysed by anthocyanidin reductase: 112728650, 112791357.
  Delphinidin <=> Leucodelphinidin. Delphinidin + Succinate + CO2 + 2 H2O <=> Leucodelphinidin + 2-Oxoglutarate + Oxygen + H+ (R05037, EC 1.14.20.4). Catalysed by anthocyanidin synthase: 112749557, 112800850.
  Leucodelphinidin <=> Dihydromyricetin. Leucodelphinidin + NADP+ <=> Dihydromyricetin + NADPH + H+ (R05038, EC 1.1.1.219). Catalysed by bifunctional dihydroflavonol 4-reductase/flavanone 4-reductase: 112697992, 140180432.
  Leucodelphinidin <=> (+)-Gallocatechin. Leucodelphinidin + NADPH + H+ <=> (+)-Gallocatechin + NADP+ + H2O (R06533, EC 1.17.1.3). Catalysed by leucoanthocyanidin reductase: 112750525, 112802690.
  Delphinidin <=> Delphinidin 3-O-glucoside. Delphinidin + UDP-glucose <=> Delphinidin 3-O-glucoside + UDP (R06536, EC 2.4.1.115). Catalysed by anthocyanidin 3-O-glucosyltransferase: 112733385, 112791318.
  Lathosterol <=> 7-Dehydrocholesterol. Lathosterol + 2 Ferrocytochrome b5 + Oxygen + 2 H+ <=> 7-Dehydrocholesterol + 2 Ferricytochrome b5 + 2 H2O (R07215, EC 1.14.19.20). Catalysed by Delta7-sterol 5-desaturase: 112716721, 112740726, 112782995, 112794515.
  1,7-Dimethylxanthine <=> 1,7-Dimethyluric acid. 1,7-Dimethylxanthine + Oxygen + H2O <=> 1,7-Dimethyluric acid + Hydrogen peroxide (R07977, EC 1.17.3.2). Catalysed by xanthine dehydrogenase/oxidase: 112706649, 112771662.
  Primary fluorescent chlorophyll catabolite <=> Red chlorophyll catabolite. Primary fluorescent chlorophyll catabolite + 2 Oxidized ferredoxin <=> Red chlorophyll catabolite + 2 Reduced ferredoxin + 2 H+ (R09032, EC 1.3.7.12). Catalysed by red chlorophyll catabolite reductase: 112701797, 112764981.
  Long-chain aldehyde <=> Alkane. Long-chain aldehyde <=> Alkane + CO (R09466, EC 4.1.99.5). Catalysed by aldehyde decarbonylase: 112697362, 112699157, 112701648, 112723491, 112730784, 112730831, 112737994, 112769914, 112776197, 112779428, 112790138.
  (2E,6E)-Farnesol <=> trans,trans-Farnesyl phosphate. (2E,6E)-Farnesol + CTP <=> trans,trans-Farnesyl phosphate + CDP (R09849, EC 2.7.1.216). Catalysed by farnesol kinase: 112719976, 112792546.
  (+)-Secoisolariciresinol <=> (-)-Lariciresinol. (+)-Secoisolariciresinol + NADP+ <=> (-)-Lariciresinol + NADPH + H+ (R10228, EC 1.23.1.4). Catalysed by pinoresinol/lariciresinol reductase: 112747483, 112747484, 112747485, 112782427, 112783546, 112798030, 112798048, 112800088, 112800089, 112800090.
  (-)-Lariciresinol <=> (-)-Pinoresinol. (-)-Lariciresinol + NADP+ <=> (-)-Pinoresinol + NADPH + H+ (R10227, EC 1.23.1.3). Catalysed by pinoresinol/lariciresinol reductase: 112747483, 112747484, 112747485, 112782427, 112783546, 112798030, 112798048, 112800088, 112800089, 112800090.
  (2E,6E)-Farnesol <=> 2-trans,6-trans-Farnesal. (2E,6E)-Farnesol + NAD+ <=> 2-trans,6-trans-Farnesal + NADH + H+ (R10412, EC 1.1.1.354). Catalysed by NAD+-dependent farnesol dehydrogenase: 112705833, 112766223.
  Very-long-chain (3R)-3-hydroxyacyl-CoA <=> Very-long-chain 3-oxoacyl-CoA. Very-long-chain (3R)-3-hydroxyacyl-CoA + NADP+ <=> Very-long-chain 3-oxoacyl-CoA + NADPH + H+ (R10826, EC 1.1.1.330). Catalysed by 17beta-estradiol 17-dehydrogenase / very-long-chain 3-oxoacyl-CoA reductase: 112715087, 112715088, 112718162, 112734334, 112735604, 112782541, 112784052, 112784975, 112792154.
  Very-long-chain (3R)-3-hydroxyacyl-CoA <=> Very-long-chain trans-2,3-dehydroacyl-CoA. Very-long-chain (3R)-3-hydroxyacyl-CoA <=> Very-long-chain trans-2,3-dehydroacyl-CoA + H2O (R10827, EC 4.2.1.134). Catalysed by very-long-chain (3R)-3-hydroxyacyl-CoA dehydratase: 112736599, 112747327, 112750702, 112787034, 112799944.
  Very-long-chain trans-2,3-dehydroacyl-CoA <=> Very-long-chain acyl-CoA. Very-long-chain acyl-CoA + NADP+ <=> Very-long-chain trans-2,3-dehydroacyl-CoA + NADPH + H+ (R10828, EC 1.3.1.93). Catalysed by very-long-chain enoyl-CoA reductase: 112702185, 112766158.
  Bacteriochlorophyll a <=> Geranylgeranyl bacteriochlorophyllide a. Bacteriochlorophyll a + 3 NADP+ <=> Geranylgeranyl bacteriochlorophyllide a + 3 NADPH + 3 H+ (R11226, EC 1.3.1.111). Catalysed by geranylgeranyl diphosphate/geranylgeranyl-bacteriochlorophyllide a reductase: 112702176, 112710187, 112722504, 112762670.
  Dihydro-4-coumaroyl-CoA <=> Phloretin. Dihydro-4-coumaroyl-CoA + 3 Malonyl-CoA <=> Phloretin + 4 CoA + 3 CO2 (R12117, EC 2.3.1.74). Catalysed by chalcone synthase: 112720208, 112737218, 112740947, 112740948, 112741542, 112741543, 112741544, 112741550, 112741555, 112741556, 112741558, 112741559, 112741560, 112741561, 112741570, 112741573, 112741574, 112741575, 112741579, 112741580, 112741581, 112741585, 112741586, 112741587, 112741589, 112741590, 112741591, 112741592, 112741594, 112749796, 112749797, 112754970, 112755722, 112755723, 112789292, 112790504, 112794638, 112794644, 112795670, 112796250, 112796251, 112796253, 112796254, 112796255, 112796256, 112796257, 112796258, 112796259, 112796261, 112796262, 112796265, 112796266, 112796268, 112796272, 112796273, 112796274, 112796275, 112796277, 112796278, 112801347, 112801348, 140172903.
  Phloretin <=> Phlorizin. UDP-glucose + Phloretin <=> UDP + Phlorizin (R12088, EC 2.4.1.357). Catalysed by phlorizin synthase: 112803117.
  9-Hydroxy-12-oxo-10(E),15(Z)-octadecadienoic acid <=> 9-Hydroxy-12-oxo-15(Z)-octadecenoic acid. 9-Hydroxy-12-oxo-10(E),15(Z)-octadecadienoic acid + NADPH + H+ <=> 9-Hydroxy-12-oxo-15(Z)-octadecenoic acid + NADP+ (R12141, EC 1.3.1.-). Catalysed by chloroplastic oxoene reductase: 112789494.
  UDP-glucose <=> D-Glucose 1-phosphate. UDP-glucose + H2O <=> UMP + D-Glucose 1-phosphate (R00287, EC 3.6.1.9). Catalysed by ectonucleotide pyrophosphatase/phosphodiesterase family member 1/3: 112732364, 112751348, 112790705, 112802013.
  UDP-glucose <=> D-Glucose 1-phosphate. UTP + D-Glucose 1-phosphate <=> Diphosphate + UDP-glucose (R00289, EC 2.7.7.64, 2.7.7.9). Catalysed by UTP--glucose-1-phosphate uridylyltransferase: 112727156, 112733777, 112791686; UDP-sugar pyrophosphorylase: 112706017, 112764737, 114927234.
  UDP-glucose <=> Amylose. UDP-glucose + Amylose <=> UDP + Amylose (R00292, EC 2.4.1.242). Catalysed by granule-bound starch synthase: 112726593, 112734421, 112775088.
  D-Fructose <=> D-Fructose 6-phosphate. ATP + D-Fructose <=> ADP + D-Fructose 6-phosphate (R00760, EC 2.7.1.1, 2.7.1.4). Catalysed by hexokinase: 112696377, 112709966, 112723832, 112737171, 112738030, 112749742, 112751279, 112757127, 112758198, 112777410, 112789248, 112790180, 112801399, 112802073; fructokinase: 112702524, 112706601, 112711700, 112736786, 112743968, 112751698, 112765601, 112772207, 112775445, 112780079, 112797335, 112802768.
  UDP-glucose <=> Sucrose 6'-phosphate. UDP-glucose + D-Fructose 6-phosphate <=> UDP + Sucrose 6'-phosphate (R00766, EC 2.4.1.14). Catalysed by sucrose-phosphate synthase: 112701590, 112723321, 112741002, 112795700.
  Sucrose 6'-phosphate <=> Sucrose. Sucrose 6'-phosphate + H2O <=> Sucrose + Orthophosphate (R00805, EC 3.1.3.24). Catalysed by sucrose-6-phosphatase: 112716015, 112728709, 112757332, 112784279.
  Sucrose <=> D-Fructose. Sucrose + H2O <=> D-Fructose + D-Glucose (R00801, EC 3.2.1.20, 3.2.1.26). Catalysed by alpha-glucosidase: 112741509, 112741510, 112741806, 112796213, 112796214, 112796215, 112796492; beta-fructofuranosidase: 112698193, 112706524, 112710153, 112710204, 112721015, 112728823, 112737389, 112749609, 112758467, 112758674, 112770733, 112772059, 112776149, 112779625, 112789463, 112800895, 112803145; beta-fructofuranosidase: 112695593, 112702963, 112705781, 112710698, 112712560, 112723200, 112733204, 112750496, 112759139, 112766653, 112775828, 112780138, 112791204, 112802714.
  Sucrose <=> UDP-glucose. UDP-glucose + D-Fructose <=> UDP + Sucrose (R00806, EC 2.4.1.13). Catalysed by sucrose synthase: 112695778, 112696276, 112733763, 112738386, 112740751, 112750827, 112756421, 112790604, 112791679, 112802440.
  UDP-glucose <=> alpha,alpha'-Trehalose 6-phosphate. UDP-glucose + alpha-D-Glucose 6-phosphate <=> UDP + alpha,alpha'-Trehalose 6-phosphate (R02737, EC 2.4.1.15). Catalysed by trehalose 6-phosphate synthase/phosphatase: 112698930, 112703526, 112712048, 112722368, 112723507, 112733940, 112734196, 112735007, 112737785, 112750037, 112750695, 112772403, 112775610, 112789917, 112791815, 112792038, 112792762, 112802560.
  alpha,alpha'-Trehalose 6-phosphate <=> alpha,alpha-Trehalose. alpha,alpha'-Trehalose 6-phosphate + H2O <=> alpha,alpha-Trehalose + Orthophosphate (R02778, EC 3.1.3.12). Catalysed by trehalose 6-phosphate phosphatase: 112703167, 112705940, 112706160, 112715191, 112726491, 112729880, 112733310, 112737387, 112749607, 112766657, 112766883, 112767460, 112785527, 112789461, 112791267, 112800896; trehalose 6-phosphate synthase/phosphatase: 112698930, 112703526, 112712048, 112722368, 112723507, 112733940, 112734196, 112735007, 112737785, 112750037, 112750695, 112772403, 112775610, 112789917, 112791815, 112792038, 112792762, 112802560.
  Links UDP-glucose and UDP-6-sulfoquinovose. UDP-glucose + Sulfite <=> UDP-6-sulfoquinovose + H2O (R05775, EC 3.13.1.1). Catalysed by UDP-sulfoquinovose synthase: 112727358, 112743034.
  (S)-3-Methyl-2-oxopentanoic acid + Enzyme N6-(lipoyl)lysine <=> [Dihydrolipoyllysine-residue (2-methylpropanoyl)transferase] S-(2-methylbutanoyl)dihydrolipoyllysine + CO2 (R04225, EC 1.2.4.4). Catalysed by 2-oxoisovalerate dehydrogenase E1 component subunit alpha: 112703016, 112715939, 112771329, 112784210; 2-oxoisovalerate dehydrogenase E1 component subunit beta: 112727794, 112748248, 112751128, 112802214.
  Prephytoene diphosphate <=> all-trans-Phytoene + Diphosphate (R07270, EC 2.5.1.32). Catalysed by 15-cis-phytoene synthase: 112702067, 112702603, 112740231, 112764760, 112767296, 112794152.
  Episterol + 2 Ferrocytochrome b5 + Oxygen + 2 H+ <=> 5,7,24(28)-Ergostatrienol + 2 Ferricytochrome b5 + 2 H2O (R07505). Catalysed by Delta7-sterol 5-desaturase: 112716721, 112740726, 112782995, 112794515.
  Enzyme N6-(dihydrolipoyl)lysine + NAD+ <=> Enzyme N6-(lipoyl)lysine + NADH + H+ (R07618, EC 1.8.1.4). Catalysed by dihydrolipoyl dehydrogenase: 112703358, 112723153, 112723227, 112723240.

[Other genes on the map]
  112705061: pyruvate, phosphate dikinase, chloroplastic [K01006; EC 2.7.9.1]
  112705086: pyruvate, phosphate dikinase 2 [K01006; EC 2.7.9.1]
  112723015: pyruvate, phosphate dikinase 2 [K01006; EC 2.7.9.1]
  112723016: pyruvate, phosphate dikinase, chloroplastic [K01006; EC 2.7.9.1]
  112714498: pyruvate decarboxylase 1 [K01568; EC 4.1.1.1]
  112728030: pyruvate decarboxylase 2 isoform X1 [K01568; EC 4.1.1.1]
  112743681: pyruvate decarboxylase 2 [K01568; EC 4.1.1.1]
  112750652: pyruvate decarboxylase 2 isoform X1 [K01568; EC 4.1.1.1]
  112782649: pyruvate decarboxylase 1 [K01568; EC 4.1.1.1]
  112797063: pyruvate decarboxylase 2 [K01568; EC 4.1.1.1]
  112727876: N-carbamoylputrescine amidase [K12251; EC 3.5.1.53]
  112749136: N-carbamoylputrescine amidase [K12251; EC 3.5.1.53]
  112763651: N-carbamoylputrescine amidase-like [K12251; EC 3.5.1.53]
  112708029: cytochrome P450 734A1 [K15639; EC 1.14.-.-]
  112784000: cytochrome P450 734A1 [K15639; EC 1.14.-.-]
  112697653: cytochrome P450 711A1 [K20771; EC 1.14.-.-]
  112706361: cytochrome P450 711A1 [K20771; EC 1.14.-.-]
  112755898: cytochrome P450 711A1 [K20771; EC 1.14.-.-]
  112765001: cytochrome P450 711A1 [K20771; EC 1.14.-.-]
  112699490: gamma-glutamyl peptidase 3 [K22314; EC 3.4.19.16]
  112714793: gamma-glutamyl peptidase 5 [K22314; EC 3.4.19.16]
  112723474: gamma-glutamyl peptidase 3 [K22314; EC 3.4.19.16]
  112733382: gamma-glutamyl peptidase 5 [K22314; EC 3.4.19.16]
  112784254: gamma-glutamyl peptidase 5 [K22314; EC 3.4.19.16]
  112791316: gamma-glutamyl peptidase 5 [K22314; EC 3.4.19.16]

Name of this pathway: Biosynthesis of secondary metabolites - Arachis hypogaea (peanut)
KEGG pathway ahf01110

[Modules complete in this genome]
  Lysine biosynthesis, DAP aminotransferase pathway, aspartate => lysine (M00527)
  Tocopherol/tocotorienol biosynthesis, homogentisate + phytyl/geranylgeranyl-PP => tocopherol/tocotorienol (M00112)
  Jasmonic acid biosynthesis (M00113)
  Valine/isoleucine biosynthesis, pyruvate => valine / 2-oxobutanoate => isoleucine (M00019)
  Cysteine biosynthesis, serine => cysteine (M00021)
  Shikimate pathway, phosphoenolpyruvate + erythrose-4P => chorismate (M00022)
  Tryptophan biosynthesis, chorismate => tryptophan (M00023)
  Riboflavin biosynthesis, plants and bacteria, GTP => riboflavin/FMN/FAD (M00125)
  Ethylene biosynthesis, methionine => ethylene (M00368)
  C10-C20 isoprenoid biosynthesis, bacteria (M00364)
  C10-C20 isoprenoid biosynthesis, plants (M00366)
  Histidine biosynthesis, PRPP => histidine (M00026)
  Tyrosine biosynthesis, chorismate => arogenate => tyrosine (M00040)
  Flavanone biosynthesis, phenylalanine => naringenin (M00137)
  Flavonoid biosynthesis, naringenin => pelargonidin (M00138)
  Monolignol biosynthesis, phenylalanine/tyrosine => monolignol (M00039)
  Castasterone biosynthesis, plants, campesterol => castasterone (M00371)
  Glyoxylate cycle (M00012)
  Abscisic acid biosynthesis, plants, 9'-cis-neoxanthin/9-cis-violaxanthin => abscisic acid (M00372)
  Ascorbate biosynthesis, plants, fructose-6P => ascorbate (M00114)
  Threonine biosynthesis, aspartate => homoserine => threonine (M00018)
  Heme biosynthesis, plants and bacteria, glutamate => heme (M00121)
  C5 isoprenoid biosynthesis, mevalonate pathway (M00095)
  C5 isoprenoid biosynthesis, non-mevalonate pathway (M00096)
  Lycopene biosynthesis, geranylgeranyl-PP => lycopene (M00097)
  Photorespiration (M00532)
  Leucine biosynthesis, 2-oxoisovalerate => 2-oxoisocaproate (M00432)
  Phenylalanine biosynthesis, chorismate => arogenate => phenylalanine (M00910)
  Gibberellin A12 biosynthesis, plants, GAPP => GA12 (M00927)
  Flavanone biosynthesis, p-coumaroyl-CoA => liquiritigenin (M00940)
  Phytosterol biosynthesis, squalene 2,3-epoxide => campesterol/sitosterol (M00917)
  Phylloquinone biosynthesis, chorismate (+ phytyl-PP) => phylloquinol (M00932)
  Plastoquinone biosynthesis, homogentisate + solanesyl-PP => plastoquinol (M00933)
  Isoflavone biosynthesis, liquiritigenin/naringenin => daidzein/genistein (M00941)
  Pterocarpan biosynthesis, daidzein => medicarpin (M00942)
  Gibberellin A4/A1 biosynthesis, plants, GA12/GA53 => GA4/GA1 (M00928)
  Lutein biosynthesis, plants, lycopene => lutein (M01040)
  Xanthophyll cycle (M01046)
  Zeaxanthin biosynthesis, lycopene => beta-carotene => zeaxanthin (M01045)
